One subsystem of AGORA2 Escherichia coli DEC14B, a genome-scale metabolic model of Escherichia coli DEC14B, version 2.01: 35 reactions and 67 genes.

1. S-(2-Hydroxyacyl)glutathione hydrolase
   H2O + S-(2-Hydroxyacyl)glutathione <=> 2-Hydroxy carboxylate + Reduced glutathione  (cytosol)
   Genes: WP_000286489.1

2. Lactoylglutathione Lyase, EC 4.4.1.5
   Reduced glutathione + methylglyoxal => (R)-S-lactoylglutathionate(1-)  (cytosol)
   Genes: BE76_RS14150 or WP_001237796.1
   Rhea 19072; KEGG R02530; MetaNetX MNXR100355

3. Hydroxyacylglutathione Hydrolase, EC 3.1.2.6
   H2O + (R)-S-lactoylglutathionate(1-) => Reduced glutathione + H+ + D-lactate  (cytosol)
   Genes: (WP_001052751.1 or BE76_RS21985) or WP_000286489.1
   Rhea 25248; KEGG R01736; MetaNetX MNXR100353

4. D-Lactate dehydrogenase irreversible, EC 1.1.2.4, 1.1.2.5
   2 Ferricytochrome c + D-lactate => 2 Ferrocytochrome C + 2 H+ + Pyruvate  (cytosol)
   Genes: BE76_RS11845 or WP_000097390.1 or BE76_RS15440
   MetaNetX MNXR68632

5. 2-aceto-2-hydroxybutanoate synthase, EC 2.2.1.6
   2-Oxobutanoate + H+ + Pyruvate => (S)-2-Aceto-2-hydroxybutanoate + CO2  (cytosol)
   Genes: WP_001315617.1 or WP_000168480.1
   MetaNetX MNXR76182

6. 4-hydroxy-2-oxohexanoate pyruvate-lyase (propanal-forming)
   Propanal + Pyruvate <=> 4-Hydroxy-2-oxohexanoate  (cytosol)
   Genes: BE76_RS21295 or WP_001013499.1

7. D-Lactate Dehydrogenase, EC 1.1.1.28
   D-lactate + NAD+ <=> H+ + NADH + Pyruvate  (cytosol)
   Genes: (BE76_RS11845 or BE76_RS15440 or WP_000097390.1) or (BE76_RS11845 or BE76_RS15440 or WP_000097390.1)
   Rhea 16372; KEGG R00704; MetaNetX MNXR101037

8. pyruvate formate lyase, EC 2.3.1.54
   CoA + Pyruvate => Acetyl-CoA + Formate  (cytosol)
   Genes: (BE76_RS06830 or BE76_RS02425 or BE76_RS17755 or BE76_RS18455) or (BE76_RS17760 or BE76_RS02420 or BE76_RS18450)
   MetaNetX MNXR4175

9. acetaldehyde dehydrogenase (acetylating), EC 1.2.1.10
   Acetaldehyde + CoA + NAD+ <=> Acetyl-CoA + H+ + NADH  (cytosol)
   Genes: BE76_RS15980 or WP_000044314.1 or BE76_RS10350
   MetaNetX MNXR353

10. Acetyl-CoA:carbon-dioxide ligase (ADP-forming), EC 6.4.1.2
   Acetyl-CoA + Carboxybiotin-carboxyl-carrier protein => Holocarboxylase (biotin covalent bound to Lys residue of apoC) + Malonyl-CoA  (cytosol)
   Genes: BE76_RS22145 and BE76_RS10910
   MetaNetX MNXR48676

11. Pyruvate-flavodoxin oxidoreductase (EC 1.2.7.-), EC 1.2.7.1
   Acetyl-CoA + CO2 + Reduced ferredoxin <=> CoA + Oxidized ferredoxin + H+ + Pyruvate  (cytosol)
   Genes: BE76_RS15455
   MetaNetX MNXR84837

12. pyruvate oxidase, EC 1.2.2.2
   H2O + Pyruvate + Ubiquinone-8 => Acetate + CO2 + Ubiquinol-8  (cytosol)
   Genes: BE76_RS17910
   MetaNetX MNXR55841

13. acetate kinase, EC 2.7.2.1
   Acetate + ATP <=> Acetyl phosphate + ADP  (cytosol)
   Genes: (BE76_RS11020 or WP_000095703.1 or BE76_RS06825) or BE76_RS06825
   MetaNetX MNXR390

14. acylphosphatase (2), EC 3.6.1.7
   Acetyl phosphate + H2O => Acetate + H+ + phosphate  (cytosol)
   Genes: BE76_RS17425
   MetaNetX MNXR461

15. Pyrophosphate:acetate phosphotransferase
   Acetate + Diphosphate => Acetyl phosphate + phosphate  (cytosol)
   Genes: WP_000661607.1 or BE76_RS20480 or WP_000855388.1 or BE76_RS21460
   MetaNetX MNXR8294

16. phosphotransacetylase, EC 2.3.1.8
   Acetyl-CoA + phosphate <=> Acetyl phosphate + CoA  (cytosol)
   Genes: BE76_RS11015 or WP_000086722.1
   MetaNetX MNXR4502

17. pyruvate oxidase, EC 1.2.3.3
   H+ + O2 + phosphate + Pyruvate => Acetyl phosphate + CO2 + Hydrogen peroxide  (cytosol)
   Genes: WP_000815350.1
   MetaNetX MNXR4372

18. Formate-hydrogen lyase, EC 1.2.1.2, 1.12.1.2
   Formate + H+ => CO2 + Hydrogen  (cytosol)
   MetaNetX MNXR68996

19. D-lactate dehydrogenase, EC 1.1.2.4
   D-lactate + Ubiquinone-8 => Pyruvate + Ubiquinol-8  (cytosol)
   Genes: BE76_RS11845 or BE76_RS15440 or WP_000097390.1
   MetaNetX MNXR69308

20. L-Citramalyl-CoA hydro-lyase
   (3S)-citramalyl-CoA(5-) <=> H2O + itaconyl-CoA(5-)  (cytosol)
   Genes: BE76_RS03975

21. aldehyde dehydrogenase (aminoacetaldehyde, nad[c]), EC 1.2.1.3
   Aminoacetaldehyde + H2O + NAD+ <=> Glycine + 2 H+ + NADH  (cytosol)
   Genes: WP_001075690.1 or WP_000115957.1 or WP_000153502.1 or WP_000183978.1
   MetaNetX MNXR27865

22. (R)-Acetoin racemase
   (R)-Acetoin <=> (S)-Acetoin  (cytosol)
   Genes: BE76_RS05630 or WP_000816280.1

23. 2-Oxogluterate synthase, EC 1.2.4.2, 1.8.1.4, 2.3.1.61
   CO2 + NADH + Succinyl-CoA => 2-Oxoglutarate + CoA + NAD+  (cytosol)
   Genes: BE76_RS18950 or BE76_RS18945
   MetaNetX MNXR595

24. alcohol dehydrogenase (glycerol), EC 1.1.1.1
   D-Glyceraldehyde + H+ + NADH <=> Glycerol + NAD+  (cytosol)
   Genes: (WP_000737352.1 or BE76_RS04570 or BE76_RS00590 or WP_001345756.1 or BE76_RS15010 or BE76_RS21425 or BE76_RS15980) or WP_001058807.1
   MetaNetX MNXR68334

25. Alcohol Dehydrogenase (L-Lactaldehyde), EC 1.1.1.21, 1.1.1.6
   (S)-lactaldehyde + NAD+ => H+ + methylglyoxal + NADH  (cytosol)
   Genes: WP_001058807.1
   KEGG R10715; MetaNetX MNXR95715

26. Lactaldehyde Dehydrogenase, EC 1.2.1.22
   H2O + (S)-lactaldehyde + NAD+ => 2 H+ + L-lactate + NADH  (cytosol)
   Genes: BE76_RS04575 or BE76_RS15290
   Rhea 14280; KEGG R01446; MetaNetX MNXR101018

27. S lactate acetaldehyde lyase formate forming
   L-lactate => Acetaldehyde + Formate  (cytosol)
   Genes: BE76_RS00155

28. L-Lactate dehydrogenase, irreversible
   2 Ferricytochrome c + L-lactate => 2 Ferrocytochrome C + 2 H+ + Pyruvate  (cytosol)
   Genes: BE76_RS04485

29. L-Lactate dehydrogenase (ubiquinone), EC 1.1.2.3
   L-lactate + Ubiquinone-8 => Pyruvate + Ubiquinol-8  (cytosol)
   Genes: BE76_RS04485
   MetaNetX MNXR55668

30. L-Lactate dehydrogenase (menaquinone), EC 1.1.2.3
   L-lactate + Menaquinone 8 => Menaquinol 8 + Pyruvate  (cytosol)
   Genes: BE76_RS04485
   MetaNetX MNXR69304

31. Lactaldehyde reductase (glycolaldehyde)
   glycolaldehyde + H+ + NADH <=> 1,2-Ethanediol + NAD+  (cytosol)
   Genes: WP_000013584.1 or BE76_RS08605
   MetaNetX MNXR14888

32. Dihydroxyacetone phosphotransferase, EC 2.7.1.121
   glycerone + Phosphoenolpyruvate => Dihydroxyacetone phosphate + Pyruvate  (cytosol)
   Genes: BE76_RS16180 or BE76_RS16175
   MetaNetX MNXR1539

33. Methylglyoxal Synthase, EC 4.2.3.3
   Dihydroxyacetone phosphate => methylglyoxal + phosphate  (cytosol)
   Genes: WP_000424181.1 or BE76_RS17455
   Rhea 17940; KEGG R01016; MetaNetX MNXR101551

34. phosphoenolpyruvate carboxylase, EC 4.1.1.31
   CO2 + H2O + Phosphoenolpyruvate => H+ + Oxaloacetate + phosphate  (cytosol)
   Genes: BE76_RS02400 or WP_001005579.1

35. Pyrophosphate:oxaloacetate carboxy-lyase (transphosphorylating)
   Oxaloacetate + Diphosphate => CO2 + Phosphoenolpyruvate + phosphate  (cytosol)
   Genes: BE76_RS08010 or WP_000122080.1
   MetaNetX MNXR6073

Subsystem: Pyruvate metabolism